Cardiolipin Biosynthesis CL(11:0/15:0/15:0/i-22:0) (SMP0258732, PW260526)

Organism: Mus musculus
Category: Metabolite Pathway / Metabolic
Propagated by homology from PW186026

Reactions among these elements
1. Dihydroxyacetone phosphate + NADH => Glycerol 3-phosphate + NAD; catalyst: Glycerol-3-phosphate dehydrogenase [NAD(+)], cytoplasmic (Gpd1)

Proteins
Glycerol-3-phosphate dehydrogenase [NAD(+)], cytoplasmic (Gpd1, P13707); Glycerol-3-phosphate dehydrogenase [NAD(+)], cytoplasmic (Gpd1, Q5DTS5); 1-Acyl-sn-glycerol-3-phosphate acyltransferase epsilon (Agpat5, Q9D1E8); 1-acyl-sn-glycerol-3-phosphate acyltransferase epsilon (Agpat5, Q8CGN6); Phosphatidate cytidylyltransferase 2 (Cds2, Q99L43); Phosphatidate cytidylyltransferase 2 (Cds2, Q6NSU1); CDP-diacylglycerol--glycerol-3-phosphate 3-phosphatidyltransferase, mitochondrial (Pgs1, Q8BHF7); CDP-diacylglycerol--glycerol-3-phosphate 3-phosphatidyltransferase, mitochondrial (Pgs1, Q8R4R7); Phosphatidylglycerophosphatase and protein-tyrosine phosphatase 1 (Ptpmt1, Q66GT5); Phosphatidylglycerophosphatase and protein-tyrosine phosphatase 1 (Ptpmt1, Q9D622); Glycerol-3-phosphate acyltransferase; Cardiolipin synthase

Genes in the diagram
Gpam, Crls1

Metabolites
Coenzyme A; Cytidine monophosphate; Cytidine triphosphate; Dihydroxyacetone phosphate; Glycerol 3-phosphate; Hydrogen Ion; NAD; NADH; Pentadecanoyl-CoA; PG(16:0/16:0); Phosphate; Pyrophosphate; Undecanoyl-CoA; Water

Summary
Cardiolipin (CL) is an important component of the inner mitochondrial membrane where it constitutes about 20% of the total lipid composition. It is essential for the optimal function of numerous enzymes that are involved in mitochondrial energy metabolism (Wikipedia). Cardiolipin biosynthesis occurs mainly in the mitochondria, but there also exists an alternative synthesis route for CDP-diacylglycerol that takes place in the endoplasmic reticulum. This second route may supplement this pathway. All membrane-localized enzymes are coloured dark green in the image. First, dihydroxyacetone phosphate (or glycerone phosphate) from glycolysis is used by the cytosolic enzyme glycerol-3-phosphate dehydrogenase [NAD(+)] to synthesize sn-glycerol 3-phosphate. Second, the mitochondrial outer membrane enzyme glycerol-3-phosphate acyltransferase esterifies an acyl-group to the sn-1 position of sn-glycerol 3-phosphate to form 1-acyl-sn-glycerol 3-phosphate (lysophosphatidic acid or LPA). Third, the enzyme 1-acyl-sn-glycerol-3-phosphate acyltransferase converts LPA into phosphatidic acid (PA or 1,2-diacyl-sn-glycerol 3-phosphate) by esterifying an acyl-group to the sn-2 position of the glycerol backbone. PA is then transferred to the inner mitochondrial membrane to continue cardiolipin synthesis. Fourth, magnesium-dependent phosphatidate cytidylyltransferase catalyzes the conversion of PA into CDP-diacylglycerol. Fifth, CDP-diacylglycerol--glycerol-3-phosphate 3-phosphatidyltransferase synthesizes phosphatidylglycerophosphate (PGP). Sixth, phosphatidylglycerophosphatase and protein-tyrosine phosphatase dephosphorylates PGP to form phosphatidylglycerol (PG). Last, cardiolipin synthase catalyzes the synthesis of cardiolipin by transferring a phosphatidyl group from a second CDP-diacylglycerol to PG. It requires a divalent metal cation cofactor.

References
PMID 3027100, PMID 3755721, PMID 3015943, PMID 1721057, PMID 16682971, PMID 16141072